One subsystem of AGORA2 Escherichia coli DEC13E, a genome-scale metabolic model of Escherichia coli DEC13E, version 2.01: 1157 reactions (part 2 of 6).

- Adenosylcobalamin [cytosol] => Adenosylcobalamin [periplasm]. Release of B12 by SIMPle Diffusion, periplasmatic, no gene assigned.
- 2-Oxoglutarate [extracellular space] <=> 2-Oxoglutarate [periplasm]. 2-Oxoglutarate diffusion extracellular to periplasm, no gene assigned.
- 2-Oxoglutarate [periplasm] + H+ [periplasm] <=> 2-Oxoglutarate [cytosol] + H+ [cytosol]. 2-oxoglutarate reversible transport via symport, periplasmatic, no gene assigned.
- L-alanyl-L-aspartate [extracellular space] <=> L-alanyl-L-aspartate [periplasm]. L-alanyl-L-aspartate diffusion extracellular to periplasm, no gene assigned.
- L-alanyl-L-aspartate [periplasm] + ATP [cytosol] + H2O [cytosol] => ADP [cytosol] + L-alanyl-L-aspartate [cytosol] + H+ [cytosol] + phosphate [cytosol]. L-alanyl-L-aspartate transport via ABC system, periplasmatic, no gene assigned.
- L-alanyl-L-glutamine [extracellular space] <=> L-alanyl-L-glutamine [periplasm]. L-alanyl-L-glutamine diffusion extracellular to periplasm, no gene assigned.
- L-alanyl-L-glutamine [periplasm] + ATP [cytosol] + H2O [cytosol] => ADP [cytosol] + L-alanyl-L-glutamine [cytosol] + H+ [cytosol] + phosphate [cytosol]. L-alanyl-L-glutamine transport via ABC system, periplasmatic, no gene assigned.
- L-alanyl-L-glutamate [extracellular space] <=> L-alanyl-L-glutamate [periplasm]. L-alanyl-L-glutamate diffusion extracellular to periplasm, no gene assigned.
- L-alanyl-L-glutamate [periplasm] + ATP [cytosol] + H2O [cytosol] => ADP [cytosol] + L-alanyl-L-glutamate [cytosol] + H+ [cytosol] + phosphate [cytosol]. L-alanyl-L-glutamate transport via ABC system, periplasmatic, no gene assigned.
- L-alanylglycine [extracellular space] <=> L-alanylglycine [periplasm]. L-alanylglycine diffusion extracellular to periplasm, no gene assigned.
- L-alanylglycine [periplasm] + ATP [cytosol] + H2O [cytosol] => ADP [cytosol] + L-alanylglycine [cytosol] + H+ [cytosol] + phosphate [cytosol]. L-alanylglycine transport via ABC system, periplasmatic, no gene assigned.
- L-alanyl-L-histidine [extracellular space] <=> L-alanyl-L-histidine [periplasm]. L-alanyl-L-histidine diffusion extracellular to periplasm, no gene assigned.
- L-alanyl-L-histidine [periplasm] + ATP [cytosol] + H2O [cytosol] => ADP [cytosol] + L-alanyl-L-histidine [cytosol] + H+ [cytosol] + phosphate [cytosol]. L-alanyl-L-histidine transport via ABC system, periplasmatic, no gene assigned.
- L-alanyl-L-leucine [extracellular space] <=> L-alanyl-L-leucine [periplasm]. L-alanyl-L-leucine diffusion extracellular to periplasm, no gene assigned.
- L-alanyl-L-leucine [periplasm] + ATP [cytosol] + H2O [cytosol] => ADP [cytosol] + L-alanyl-L-leucine [cytosol] + H+ [cytosol] + phosphate [cytosol]. L-alanyl-L-leucine transport via ABC system, periplasmatic, no gene assigned.
- L-alanyl-L-threonine [extracellular space] <=> L-alanyl-L-threonine [periplasm]. L-alanyl-L-threonine diffusion extracellular to periplasm, no gene assigned.
- L-alanyl-L-threonine [periplasm] + ATP [cytosol] + H2O [cytosol] => ADP [cytosol] + L-alanyl-L-threonine [cytosol] + H+ [cytosol] + phosphate [cytosol]. L-alanyl-L-threonine transport via ABC system, periplasmatic, no gene assigned.
- D-alanine [extracellular space] <=> D-alanine [periplasm]. D-alanine diffusion extracellular to periplasm, no gene assigned.
- D-alanine [periplasm] + H+ [periplasm] <=> D-alanine [cytosol] + H+ [cytosol]. D-Alanine Transport via Proton Symport, periplasmatic, no gene assigned.
- L-alanine [extracellular space] <=> L-alanine [periplasm]. L-alanine diffusion extracellular to periplasm, no gene assigned.
- L-alanine [periplasm] <=> L-alanine [cytosol]. Transport of Alanine via Pat4, periplasmatic, no gene assigned.
- L-alanine [periplasm] + H+ [periplasm] => L-alanine [cytosol] + H+ [cytosol]. L-alanine transport in via proton symport, periplasmatic, no gene assigned.
- Allantoin [extracellular space] <=> Allantoin [periplasm]. Allantoin diffusion extracellular to periplasm, no gene assigned.
- Allantoin [periplasm] + H+ [periplasm] <=> Allantoin [cytosol] + H+ [cytosol]. Allatoin transport in via proton symport, periplasmatic, no gene assigned.
- 4-Hydroxyalprazolam Glucuronide [extracellular space] <=> 4-Hydroxyalprazolam Glucuronide [periplasm]. 4-Hydroxyalprazolam Glucuronide diffusion extracellular to periplasm, no gene assigned.
- 4-Hydroxyalprazolam Glucuronide [periplasm] + H+ [periplasm] => 4-Hydroxyalprazolam Glucuronide [cytosol] + H+ [cytosol]. Glucuronate transport in via proton symport 4-Hydroxyalprazolam Glucuronide, periplasmatic, no gene assigned.
- 4-Hydroxyalprazolam [cytosol] => 4-Hydroxyalprazolam [periplasm]. beta-glucuronidase reaction product export 4-Hydroxyalprazolam, periplasmatic, no gene assigned.
- 4-Hydroxyalprazolam [extracellular space] <=> 4-Hydroxyalprazolam [periplasm]. 4-Hydroxyalprazolam diffusion extracellular to periplasm, no gene assigned.
- Alpha-Hydroxyalprazolam Glucuronide [extracellular space] <=> Alpha-Hydroxyalprazolam Glucuronide [periplasm]. Alpha-Hydroxyalprazolam Glucuronide diffusion extracellular to periplasm, no gene assigned.
- Alpha-Hydroxyalprazolam Glucuronide [periplasm] + H+ [periplasm] => Alpha-Hydroxyalprazolam Glucuronide [cytosol] + H+ [cytosol]. Glucuronate transport in via proton symport Alpha-Hydroxyalprazolam Glucuronide, periplasmatic, no gene assigned.
- Alpha-Hydroxyalprazolam [cytosol] => Alpha-Hydroxyalprazolam [periplasm]. beta-glucuronidase reaction product export Alpha-Hydroxyalprazolam, periplasmatic, no gene assigned.
- Alpha-Hydroxyalprazolam [extracellular space] <=> Alpha-Hydroxyalprazolam [periplasm]. Alpha-Hydroxyalprazolam diffusion extracellular to periplasm, no gene assigned.
- Desmethylalfentanil Glucuronide (AM14 Glucuronide) [extracellular space] <=> Desmethylalfentanil Glucuronide (AM14 Glucuronide) [periplasm]. Desmethylalfentanil Glucuronide (AM14 Glucuronide) diffusion extracellular to periplasm, no gene assigned.
- Desmethylalfentanil Glucuronide (AM14 Glucuronide) [periplasm] + H+ [periplasm] => Desmethylalfentanil Glucuronide (AM14 Glucuronide) [cytosol] + H+ [cytosol]. Glucuronate transport in via proton symport Desmethylalfentanil Glucuronide (AM14 Glucuronide), periplasmatic, no gene assigned.
- Desmethylalfentanil (AM14) [cytosol] => Desmethylalfentanil (AM14) [periplasm]. beta-glucuronidase reaction product export Desmethylalfentanil (AM14), periplasmatic, no gene assigned.
- Desmethylalfentanil (AM14) [extracellular space] <=> Desmethylalfentanil (AM14) [periplasm]. Desmethylalfentanil (AM14) diffusion extracellular to periplasm, no gene assigned.
- AM1c (cyclosporine) [cytosol] => AM1c (cyclosporine) [periplasm]. beta-glucuronidase reaction product export AM1c (cyclosporine), periplasmatic, no gene assigned.
- AM1c (cyclosporine) [extracellular space] <=> AM1c (cyclosporine) [periplasm]. AM1c (cyclosporine) diffusion extracellular to periplasm, no gene assigned.
- AM1c-glucuronide (cyclosporine) [extracellular space] <=> AM1c-glucuronide (cyclosporine) [periplasm]. AM1c-glucuronide (cyclosporine) diffusion extracellular to periplasm, no gene assigned.
- AM1c-glucuronide (cyclosporine) [periplasm] + H+ [periplasm] => AM1c-glucuronide (cyclosporine) [cytosol] + H+ [cytosol]. Glucuronate transport in via proton symport AM1c-glucuronide (cyclosporine), periplasmatic, no gene assigned.
- N-(4-Hydroxyphenyl)Propanamide Glucuronide (AM5 Glucuronide) [extracellular space] <=> N-(4-Hydroxyphenyl)Propanamide Glucuronide (AM5 Glucuronide) [periplasm]. N-(4-Hydroxyphenyl)Propanamide Glucuronide (AM5 Glucuronide) diffusion extracellular to periplasm, no gene assigned.
- N-(4-Hydroxyphenyl)Propanamide Glucuronide (AM5 Glucuronide) [periplasm] + H+ [periplasm] => N-(4-Hydroxyphenyl)Propanamide Glucuronide (AM5 Glucuronide) [cytosol] + H+ [cytosol]. Glucuronate transport in via proton symport N-(4-Hydroxyphenyl)Propanamide Glucuronide (AM5 Glucuronide), periplasmatic, no gene assigned.
- N-(4-Hydroxyphenyl)Propanamide (AM5) [cytosol] => N-(4-Hydroxyphenyl)Propanamide (AM5) [periplasm]. beta-glucuronidase reaction product export N-(4-Hydroxyphenyl)Propanamide (AM5), periplasmatic, no gene assigned.
- N-(4-Hydroxyphenyl)Propanamide (AM5) [extracellular space] <=> N-(4-Hydroxyphenyl)Propanamide (AM5) [periplasm]. N-(4-Hydroxyphenyl)Propanamide (AM5) diffusion extracellular to periplasm, no gene assigned.
- Desmethylnoralfentanil Glucuronide (AM6 Glucuronide) [extracellular space] <=> Desmethylnoralfentanil Glucuronide (AM6 Glucuronide) [periplasm]. Desmethylnoralfentanil Glucuronide (AM6 Glucuronide) diffusion extracellular to periplasm, no gene assigned.
- Desmethylnoralfentanil Glucuronide (AM6 Glucuronide) [periplasm] + H+ [periplasm] => Desmethylnoralfentanil Glucuronide (AM6 Glucuronide) [cytosol] + H+ [cytosol]. Glucuronate transport in via proton symport Desmethylnoralfentanil Glucuronide (AM6 Glucuronide), periplasmatic, no gene assigned.
- Desmethylnoralfentanil (AM6) [cytosol] => Desmethylnoralfentanil (AM6) [periplasm]. beta-glucuronidase reaction product export Desmethylnoralfentanil (AM6), periplasmatic, no gene assigned.
- Desmethylnoralfentanil (AM6) [extracellular space] <=> Desmethylnoralfentanil (AM6) [periplasm]. Desmethylnoralfentanil (AM6) diffusion extracellular to periplasm, no gene assigned.
- Carboxylamiodarone Glucuronide (M19) [extracellular space] <=> Carboxylamiodarone Glucuronide (M19) [periplasm]. Carboxylamiodarone Glucuronide (M19) diffusion extracellular to periplasm, no gene assigned.
- Carboxylamiodarone Glucuronide (M19) [periplasm] + H+ [periplasm] => Carboxylamiodarone Glucuronide (M19) [cytosol] + H+ [cytosol]. Glucuronate transport in via proton symport Carboxylamiodarone Glucuronide (M19), periplasmatic, no gene assigned.
- Carboxylamiodarone (M12) [cytosol] => Carboxylamiodarone (M12) [periplasm]. beta-glucuronidase reaction product export Carboxylamiodarone (M12), periplasmatic, no gene assigned.
- Carboxylamiodarone (M12) [extracellular space] <=> Carboxylamiodarone (M12) [periplasm]. Carboxylamiodarone (M12) diffusion extracellular to periplasm, no gene assigned.
- Amiodarone Glucuronide (M16) [extracellular space] <=> Amiodarone Glucuronide (M16) [periplasm]. Amiodarone Glucuronide (M16) diffusion extracellular to periplasm, no gene assigned.
- Amiodarone Glucuronide (M16) [periplasm] + H+ [periplasm] => Amiodarone Glucuronide (M16) [cytosol] + H+ [cytosol]. Glucuronate transport in via proton symport Amiodarone Glucuronide (M16), periplasmatic, no gene assigned.
- Amiodarone [cytosol] => Amiodarone [periplasm]. beta-glucuronidase reaction product export Amiodarone, periplasmatic, no gene assigned.
- Amiodarone [extracellular space] <=> Amiodarone [periplasm]. Amiodarone diffusion extracellular to periplasm, no gene assigned.
- Amantadine M6 Glucuronide [extracellular space] <=> Amantadine M6 Glucuronide [periplasm]. Amantadine M6 Glucuronide diffusion extracellular to periplasm, no gene assigned.
- Amantadine M6 Glucuronide [periplasm] + H+ [periplasm] => Amantadine M6 Glucuronide [cytosol] + H+ [cytosol]. Glucuronate transport in via proton symport Amantadine M6 Glucuronide, periplasmatic, no gene assigned.
- Oxidation Product Of M3 M6 [cytosol] => Oxidation Product Of M3 M6 [periplasm]. beta-glucuronidase reaction product export Oxidation Product Of M3 M6, periplasmatic, no gene assigned.
- Oxidation Product Of M3 M6 [extracellular space] <=> Oxidation Product Of M3 M6 [periplasm]. Oxidation Product Of M3 M6 diffusion extracellular to periplasm, no gene assigned.
- 4-Aminobenzoylglycine Glucuronide [extracellular space] <=> 4-Aminobenzoylglycine Glucuronide [periplasm]. 4-Aminobenzoylglycine Glucuronide diffusion extracellular to periplasm, no gene assigned.
- 4-Aminobenzoylglycine Glucuronide [periplasm] + H+ [periplasm] => 4-Aminobenzoylglycine Glucuronide [cytosol] + H+ [cytosol]. Glucuronate transport in via proton symport 4-Aminobenzoylglycine Glucuronide, periplasmatic, no gene assigned.
- 4-Aminobenzoylglycine [cytosol] => 4-Aminobenzoylglycine [periplasm]. beta-glucuronidase reaction product export 4-Aminobenzoylglycine, periplasmatic, no gene assigned.
- 4-Aminobenzoylglycine [extracellular space] <=> 4-Aminobenzoylglycine [periplasm]. 4-Aminobenzoylglycine diffusion extracellular to periplasm, no gene assigned.
- 7-Amino Nitrozepam [extracellular space] <=> 7-Amino Nitrozepam [periplasm]. 7-Amino Nitrozepam diffusion extracellular to periplasm, no gene assigned.
- L-arabinose [extracellular space] <=> L-arabinose [periplasm]. L-arabinose diffusion extracellular to periplasm, no gene assigned.
- L-arabinose [periplasm] + ATP [cytosol] + H2O [cytosol] => ADP [cytosol] + L-arabinose [cytosol] + H+ [cytosol] + phosphate [cytosol]. L-arabinose transport via ABC system, periplasmatic (EC 3.6.3.17), no gene assigned.
- Arbutin [extracellular space] <=> Arbutin [periplasm]. Arbutin diffusion extracellular to periplasm, no gene assigned.
- Arbutin [periplasm] + Phosphoenolpyruvate [cytosol] => Arbutin 6-phosphate [cytosol] + Pyruvate [cytosol]. arbutin transport via PEP:Pyr PTS, periplasmatic, no gene assigned.
- L-arginine [extracellular space] <=> L-arginine [periplasm]. L-arginine diffusion extracellular to periplasm, no gene assigned.
- L-arginine [periplasm] + Ornithine [cytosol] <=> L-arginine [cytosol] + Ornithine [periplasm]. Y+Lat2 Utilized Transport, periplasmatic, no gene assigned.
- ATP [cytosol] + H2O [cytosol] + Ornithine [periplasm] => ADP [cytosol] + H+ [cytosol] + Ornithine [cytosol] + phosphate [cytosol]. ornithine transport via ABC system, periplasmatic (EC 3.6.3.21), no gene assigned.
- Ornithine [cytosol] + Putrescine [periplasm] <=> Ornithine [periplasm] + Putrescine [cytosol]. putrescine/ornithine antiporter, periplasmatic, no gene assigned.
- Ornithine [extracellular space] <=> Ornithine [periplasm]. Ornithine diffusion extracellular to periplasm, no gene assigned.
- Putrescine [cytosol] => Putrescine [periplasm]. putrescine excretion (cytosol to extracellular), periplasmatic, no gene assigned.
- ATP [cytosol] + H2O [cytosol] + Putrescine [periplasm] => ADP [cytosol] + H+ [cytosol] + phosphate [cytosol] + Putrescine [cytosol]. Putrescine-ABC transport, periplasmatic (EC 3.6.3.31), no gene assigned.
- H+ [periplasm] + Putrescine [periplasm] => H+ [cytosol] + Putrescine [cytosol]. putrescine transport in via proton symport, periplasmatic, no gene assigned.
- Putrescine [extracellular space] <=> Putrescine [periplasm]. Putrescine diffusion extracellular to periplasm, no gene assigned.
- L-asparagine [extracellular space] <=> L-asparagine [periplasm]. L-asparagine diffusion extracellular to periplasm, no gene assigned.
- L-asparagine [periplasm] + H+ [periplasm] <=> L-asparagine [cytosol] + H+ [cytosol]. L-asparagine reversible transport via proton symport, periplasmatic, no gene assigned.
- arsenite [extracellular space] <=> arsenite [periplasm]. arsenite diffusion extracellular to periplasm, no gene assigned.
- arsenite [periplasm] <=> arsenite [cytosol]. arsenite transport via diffusion, periplasmatic, no gene assigned.
- arsenate [extracellular space] <=> arsenate [periplasm]. arsenate diffusion extracellular to periplasm, no gene assigned.
- arsenate [periplasm] <=> arsenate [cytosol]. Arsenate transport via permease, periplasmatic, no gene assigned.
- L-aspartate [extracellular space] <=> L-aspartate [periplasm]. L-aspartate diffusion extracellular to periplasm, no gene assigned.
- L-aspartate [periplasm] + ATP [cytosol] + H2O [cytosol] => ADP [cytosol] + L-aspartate [cytosol] + H+ [cytosol] + phosphate [cytosol]. L-aspartate transport via ABC system, periplasmatic (EC 3.6.3.21), no gene assigned.
- L-aspartate [periplasm] + 2 H+ [periplasm] => L-aspartate [cytosol] + 2 H+ [cytosol]. Aspartate transport via proton symport (2 H) irreversible, periplasmatic, no gene assigned.
- L-aspartate [periplasm] + 3 H+ [periplasm] => L-aspartate [cytosol] + 3 H+ [cytosol]. L-asparate transport via proton symport (3 H), periplasmatic, no gene assigned.
- atorvastatin-acid [cytosol] => atorvastatin-acid [periplasm]. beta-glucuronidase reaction product export atorvastatin-acid, periplasmatic, no gene assigned.
- atorvastatin-acid [extracellular space] <=> atorvastatin-acid [periplasm]. atorvastatin-acid diffusion extracellular to periplasm, no gene assigned.
- atorvastatin-acyl-glucuronide / G2 [extracellular space] <=> atorvastatin-acyl-glucuronide / G2 [periplasm]. atorvastatin-acyl-glucuronide / G2 diffusion extracellular to periplasm, no gene assigned.
- atorvastatin-acyl-glucuronide / G2 [periplasm] + H+ [periplasm] => atorvastatin-acyl-glucuronide / G2 [cytosol] + H+ [cytosol]. Glucuronate transport in via proton symport atorvastatin-acyl-glucuronide / G2, periplasmatic, no gene assigned.
- atorvastatin-ether-glucuronide -G1 [extracellular space] <=> atorvastatin-ether-glucuronide -G1 [periplasm]. atorvastatin-ether-glucuronide -G1 diffusion extracellular to periplasm, no gene assigned.
- atorvastatin-ether-glucuronide -G1 [periplasm] + H+ [periplasm] => atorvastatin-ether-glucuronide -G1 [cytosol] + H+ [cytosol]. Glucuronate transport in via proton symport atorvastatin-ether-glucuronide -G1, periplasmatic, no gene assigned.
- atorvastatin-lactone-ether-glucuronide / G3 [extracellular space] <=> atorvastatin-lactone-ether-glucuronide / G3 [periplasm]. atorvastatin-lactone-ether-glucuronide / G3 diffusion extracellular to periplasm, no gene assigned.
- atorvastatin-lactone-ether-glucuronide / G3 [periplasm] + H+ [periplasm] => atorvastatin-lactone-ether-glucuronide / G3 [cytosol] + H+ [cytosol]. Glucuronate transport in via proton symport atorvastatin-lactone-ether-glucuronide / G3, periplasmatic, no gene assigned.
- atorvastatin-lactone [cytosol] => atorvastatin-lactone [periplasm]. beta-glucuronidase reaction product export atorvastatin-lactone, periplasmatic, no gene assigned.
- atorvastatin-lactone [extracellular space] <=> atorvastatin-lactone [periplasm]. atorvastatin-lactone diffusion extracellular to periplasm, no gene assigned.
- Bis-(P-Hydroxy-Phenyl)-Pyridyl-2-Methane Glucuronide [extracellular space] <=> Bis-(P-Hydroxy-Phenyl)-Pyridyl-2-Methane Glucuronide [periplasm]. Bis-(P-Hydroxy-Phenyl)-Pyridyl-2-Methane Glucuronide diffusion extracellular to periplasm, no gene assigned.
- Bis-(P-Hydroxy-Phenyl)-Pyridyl-2-Methane Glucuronide [periplasm] + H+ [periplasm] => Bis-(P-Hydroxy-Phenyl)-Pyridyl-2-Methane Glucuronide [cytosol] + H+ [cytosol]. Glucuronate transport in via proton symport Bis-(P-Hydroxy-Phenyl)-Pyridyl-2-Methane Glucuronide, periplasmatic, no gene assigned.
- (Bis-(P-Hydroxyphenyl)-Pyridyl-2-Methane [cytosol] => (Bis-(P-Hydroxyphenyl)-Pyridyl-2-Methane [periplasm]. beta-glucuronidase reaction product export (Bis-(P-Hydroxyphenyl)-Pyridyl-2-Methane, periplasmatic, no gene assigned.
- (Bis-(P-Hydroxyphenyl)-Pyridyl-2-Methane [extracellular space] <=> (Bis-(P-Hydroxyphenyl)-Pyridyl-2-Methane [periplasm]. (Bis-(P-Hydroxyphenyl)-Pyridyl-2-Methane diffusion extracellular to periplasm, no gene assigned.
- BILR 355 [cytosol] => BILR 355 [periplasm]. beta-glucuronidase reaction product export BILR 355, periplasmatic, no gene assigned.
- BILR 355 [extracellular space] <=> BILR 355 [periplasm]. BILR 355 diffusion extracellular to periplasm, no gene assigned.
- BILR M10 [extracellular space] <=> BILR M10 [periplasm]. BILR M10 diffusion extracellular to periplasm, no gene assigned.
- BILR M10 [periplasm] + H+ [periplasm] => BILR M10 [cytosol] + H+ [cytosol]. Glucuronate transport in via proton symport BILR M10, periplasmatic, no gene assigned.
- BILR M12 [extracellular space] <=> BILR M12 [periplasm]. BILR M12 diffusion extracellular to periplasm, no gene assigned.
- BILR M12 [periplasm] + H+ [periplasm] => BILR M12 [cytosol] + H+ [cytosol]. Glucuronate transport in via proton symport BILR M12, periplasmatic, no gene assigned.
- BILR M14 [cytosol] => BILR M14 [periplasm]. beta-glucuronidase reaction product export BILR M14, periplasmatic, no gene assigned.
- BILR M14 [extracellular space] <=> BILR M14 [periplasm]. BILR M14 diffusion extracellular to periplasm, no gene assigned.
- BILR M15 [extracellular space] <=> BILR M15 [periplasm]. BILR M15 diffusion extracellular to periplasm, no gene assigned.
- BILR M15 [periplasm] + H+ [periplasm] => BILR M15 [cytosol] + H+ [cytosol]. Glucuronate transport in via proton symport BILR M15, periplasmatic, no gene assigned.
- BILR M16 [extracellular space] <=> BILR M16 [periplasm]. BILR M16 diffusion extracellular to periplasm, no gene assigned.
- BILR M16 [periplasm] + H+ [periplasm] => BILR M16 [cytosol] + H+ [cytosol]. Glucuronate transport in via proton symport BILR M16, periplasmatic, no gene assigned.
- BILR M7 [cytosol] => BILR M7 [periplasm]. beta-glucuronidase reaction product export BILR M7, periplasmatic, no gene assigned.
- BILR M7 [extracellular space] <=> BILR M7 [periplasm]. BILR M7 diffusion extracellular to periplasm, no gene assigned.
- Bosentan Glucuronide [extracellular space] <=> Bosentan Glucuronide [periplasm]. Bosentan Glucuronide diffusion extracellular to periplasm, no gene assigned.
- Bosentan Glucuronide [periplasm] + H+ [periplasm] => Bosentan Glucuronide [cytosol] + H+ [cytosol]. Glucuronate transport in via proton symport Bosentan Glucuronide, periplasmatic, no gene assigned.
- Bosentan [cytosol] => Bosentan [periplasm]. beta-glucuronidase reaction product export Bosentan, periplasmatic, no gene assigned.
- Bosentan [extracellular space] <=> Bosentan [periplasm]. Bosentan diffusion extracellular to periplasm, no gene assigned.
- Biotin [extracellular space] <=> Biotin [periplasm]. Biotin diffusion extracellular to periplasm, no gene assigned.
- Biotin [periplasm] <=> Biotin [cytosol]. Biotin uptake via permease (reversible), periplasmatic, no gene assigned.
- butanesulfonate [extracellular space] <=> butanesulfonate [periplasm]. butanesulfonate diffusion extracellular to periplasm, no gene assigned.
- ATP [cytosol] + butanesulfonate [periplasm] + H2O [cytosol] => ADP [cytosol] + butanesulfonate [cytosol] + H+ [cytosol] + phosphate [cytosol]. butanesulfonate transport via ABC system, periplasmatic, no gene assigned.
- Butyrate [extracellular space] <=> Butyrate [periplasm]. butyrate diffusion extracellular to periplasm, no gene assigned.
- Butyrate [periplasm] + H+ [periplasm] <=> Butyrate [cytosol] + H+ [cytosol]. Butyrate Transport via Proton Symport, Reversible, periplasmatic, no gene assigned.
- Benzoic Acid Glucuronide [extracellular space] <=> Benzoic Acid Glucuronide [periplasm]. Benzoic Acid Glucuronide diffusion extracellular to periplasm, no gene assigned.
- Benzoic Acid Glucuronide [periplasm] + H+ [periplasm] => Benzoic Acid Glucuronide [cytosol] + H+ [cytosol]. Glucuronate transport in via proton symport Benzoic Acid Glucuronide, periplasmatic, no gene assigned.
- benzoate [cytosol] => benzoate [periplasm]. beta-glucuronidase reaction product export Benzoate, periplasmatic, no gene assigned.
- benzoate [extracellular space] <=> benzoate [periplasm]. benzoate diffusion extracellular to periplasm, no gene assigned.
- chenodeoxycholate [extracellular space] <=> chenodeoxycholate [periplasm]. chenodeoxycholate diffusion extracellular to periplasm, no gene assigned.
- chenodeoxycholate [periplasm] + H+ [periplasm] <=> chenodeoxycholate [cytosol] + H+ [cytosol]. Bile acid transport, chenodeoxycholate, periplasmatic, no gene assigned.
- calcium(2+) [extracellular space] <=> calcium(2+) [periplasm]. calcium(2+) diffusion extracellular to periplasm (EC 3.6.3.8), no gene assigned.
- calcium(2+) [periplasm] + H+ [cytosol] => calcium(2+) [cytosol] + H+ [periplasm]. Calcium transport via proton antiport, irreversible, periplasmatic, no gene assigned.
- S-carboxy ibuprofen glucuronide [extracellular space] <=> S-carboxy ibuprofen glucuronide [periplasm]. S-carboxy ibuprofen glucuronide diffusion extracellular to periplasm, no gene assigned.
- S-carboxy ibuprofen glucuronide [periplasm] + H+ [periplasm] => S-carboxy ibuprofen glucuronide [cytosol] + H+ [cytosol]. Glucuronate transport in via proton symport (in),S-carboxy ibuprofen glucuronide, periplasmatic, no gene assigned.
- S-carboxy ibuprofen [cytosol] => S-carboxy ibuprofen [periplasm]. beta-glucuronidase reaction product export,S-carboxy ibuprofen, periplasmatic, no gene assigned.
- S-carboxy ibuprofen [extracellular space] <=> S-carboxy ibuprofen [periplasm]. S-carboxy ibuprofen diffusion extracellular to periplasm, no gene assigned.
- Cob(I)alamin [extracellular space] <=> Cob(I)alamin [periplasm]. Cob(I)alamin diffusion extracellular to periplasm, no gene assigned.
- ATP [cytosol] + Cob(I)alamin [periplasm] + H2O [cytosol] => ADP [cytosol] + Cob(I)alamin [cytosol] + H+ [cytosol] + phosphate [cytosol]. Cob(1)alamin transport via ABC system, periplasmatic (EC 3.6.3.33), no gene assigned.
- Cob(I)alamin [cytosol] => Cob(I)alamin [periplasm]. Cobalamin secretion, periplasmatic, no gene assigned.
- Cob(II)alamin [extracellular space] <=> Cob(II)alamin [periplasm]. Cob(II)alamin diffusion extracellular to periplasm, no gene assigned.
- ATP [cytosol] + Cob(II)alamin [periplasm] + H2O [cytosol] => ADP [cytosol] + Cob(II)alamin [cytosol] + H+ [cytosol] + phosphate [cytosol]. Cob(II)alamin transport via ABC system, periplasmatic, no gene assigned.
- Carbamazepine Glucuronide [extracellular space] <=> Carbamazepine Glucuronide [periplasm]. Carbamazepine Glucuronide diffusion extracellular to periplasm, no gene assigned.
- Carbamazepine Glucuronide [periplasm] + H+ [periplasm] => Carbamazepine Glucuronide [cytosol] + H+ [cytosol]. Glucuronate transport in via proton symport Carbamazepine Glucuronide, periplasmatic, no gene assigned.
- Carbamazepine [cytosol] => Carbamazepine [periplasm]. beta-glucuronidase reaction product export Carbamazepine, periplasmatic, no gene assigned.
- Carbamazepine [extracellular space] <=> Carbamazepine [periplasm]. Carbamazepine diffusion extracellular to periplasm, no gene assigned.
- ATP [cytosol] + Cadmium [cytosol] + H2O [cytosol] => ADP [cytosol] + Cadmium [periplasm] + H+ [cytosol] + phosphate [cytosol]. cadmium transport out via ABC system, periplasmatic, no gene assigned.
- Cadmium [extracellular space] <=> Cadmium [periplasm]. Cadmium diffusion extracellular to periplasm, no gene assigned.
- CD6168 Glucuronide [extracellular space] <=> CD6168 Glucuronide [periplasm]. CD6168 Glucuronide diffusion extracellular to periplasm, no gene assigned.
- CD6168 Glucuronide [periplasm] + H+ [periplasm] => CD6168 Glucuronide [cytosol] + H+ [cytosol]. Glucuronate transport in via proton symport CD6168 Glucuronide, periplasmatic, no gene assigned.
- CD6168 [cytosol] => CD6168 [periplasm]. beta-glucuronidase reaction product export CD6168, periplasmatic, no gene assigned.
- CD6168 [extracellular space] <=> CD6168 [periplasm]. CD6168 diffusion extracellular to periplasm, no gene assigned.
- cellobiose [extracellular space] <=> cellobiose [periplasm]. cellobiose diffusion extracellular to periplasm, no gene assigned.
- cellobiose [periplasm] + Phosphoenolpyruvate [cytosol] => 6-Phospho-beta-D-glucosyl-(1,4)-D-glucose [cytosol] + Pyruvate [cytosol]. cellobiose transport via PEPPyr PTS, periplasmatic, no gene assigned.
- L-cysteinylglycine [extracellular space] <=> L-cysteinylglycine [periplasm]. L-cysteinylglycine diffusion extracellular to periplasm, no gene assigned.
- ATP [cytosol] + L-cysteinylglycine [periplasm] + H2O [cytosol] => ADP [cytosol] + L-cysteinylglycine [cytosol] + H+ [cytosol] + phosphate [cytosol]. L-cysteinylglycine transport via ABC system, periplasmatic, no gene assigned.
- Chloramphenicol 3-Glucuronide [extracellular space] <=> Chloramphenicol 3-Glucuronide [periplasm]. Chloramphenicol 3-Glucuronide diffusion extracellular to periplasm, no gene assigned.
- Chloramphenicol 3-Glucuronide [periplasm] + H+ [periplasm] => Chloramphenicol 3-Glucuronide [cytosol] + H+ [cytosol]. Glucuronate transport in via proton symport Chloramphenicol 3-Glucuronide, periplasmatic, no gene assigned.
- Chloramphenicol [cytosol] => Chloramphenicol [periplasm]. beta-glucuronidase reaction product export Chloramphenicol, periplasmatic, no gene assigned.
- Chloramphenicol [extracellular space] <=> Chloramphenicol [periplasm]. Chloramphenicol diffusion extracellular to periplasm, no gene assigned.
- Cholate [extracellular space] <=> Cholate [periplasm]. Cholate diffusion extracellular to periplasm, no gene assigned.
- Cholate [periplasm] + H+ [periplasm] <=> Cholate [cytosol] + H+ [cytosol]. Bile acid transport, cholate, periplasmatic, no gene assigned.
- Choline [extracellular space] <=> Choline [periplasm]. Choline diffusion extracellular to periplasm, no gene assigned.
- Choline [periplasm] + H+ [periplasm] <=> Choline [cytosol] + H+ [cytosol]. choline transport via proton symport, reversible, periplasmatic, no gene assigned.
- Citrate [extracellular space] <=> Citrate [periplasm]. Citrate diffusion extracellular to periplasm, no gene assigned.
- Citrate [periplasm] + Succinate [cytosol] <=> Citrate [cytosol] + Succinate [periplasm]. Citrate transport via succinate antiport, periplasmatic, no gene assigned.
- 2 H+ [periplasm] + Succinate [periplasm] => 2 H+ [cytosol] + Succinate [cytosol]. succinate transport via proton symport (2 H), periplasmatic, no gene assigned.
- Succinate [cytosol] <=> Succinate [periplasm]. Succinate transport via diffusion, periplasmatic, no gene assigned.
- 3 H+ [periplasm] + Succinate [periplasm] => 3 H+ [cytosol] + Succinate [cytosol]. Succintate transport via proton symport (3 H), periplasmatic, no gene assigned.
- Succinate [extracellular space] <=> Succinate [periplasm]. Succinate diffusion extracellular to periplasm, no gene assigned.
- Carboxycelecoxib Glucuronide [extracellular space] <=> Carboxycelecoxib Glucuronide [periplasm]. Carboxycelecoxib Glucuronide diffusion extracellular to periplasm, no gene assigned.
- Carboxycelecoxib Glucuronide [periplasm] + H+ [periplasm] => Carboxycelecoxib Glucuronide [cytosol] + H+ [cytosol]. Glucuronate transport in via proton symport Carboxycelecoxib Glucuronide, periplasmatic, no gene assigned.
- Carboxycelecoxib [cytosol] => Carboxycelecoxib [periplasm]. beta-glucuronidase reaction product export Carboxycelecoxib, periplasmatic, no gene assigned.
- Carboxycelecoxib [extracellular space] <=> Carboxycelecoxib [periplasm]. Carboxycelecoxib diffusion extracellular to periplasm, no gene assigned.
- Celecoxib Glucuronide [extracellular space] <=> Celecoxib Glucuronide [periplasm]. Celecoxib Glucuronide diffusion extracellular to periplasm, no gene assigned.
- Celecoxib Glucuronide [periplasm] + H+ [periplasm] => Celecoxib Glucuronide [cytosol] + H+ [cytosol]. Glucuronate transport in via proton symport Celecoxib Glucuronide, periplasmatic, no gene assigned.
- Celecoxib [cytosol] => Celecoxib [periplasm]. beta-glucuronidase reaction product export Celecoxib, periplasmatic, no gene assigned.
- Celecoxib [extracellular space] <=> Celecoxib [periplasm]. Celecoxib diffusion extracellular to periplasm, no gene assigned.
- Clopidogrel Carboxylic Acid [cytosol] => Clopidogrel Carboxylic Acid [periplasm]. beta-glucuronidase reaction product export Clopidogrel Carboxylic Acid, periplasmatic, no gene assigned.
- Clopidogrel Carboxylic Acid [extracellular space] <=> Clopidogrel Carboxylic Acid [periplasm]. Clopidogrel Carboxylic Acid diffusion extracellular to periplasm, no gene assigned.
- Clopidogrel Acyl-Beta-D-Glucuronide [extracellular space] <=> Clopidogrel Acyl-Beta-D-Glucuronide [periplasm]. Clopidogrel Acyl-Beta-D-Glucuronide diffusion extracellular to periplasm, no gene assigned.
- Clopidogrel Acyl-Beta-D-Glucuronide [periplasm] + H+ [periplasm] => Clopidogrel Acyl-Beta-D-Glucuronide [cytosol] + H+ [cytosol]. Glucuronate transport in via proton symport Clopidogrel Acyl-Beta-D-Glucuronide, periplasmatic, no gene assigned.
- Chloride [extracellular space] <=> Chloride [periplasm]. Chloride diffusion extracellular to periplasm, no gene assigned.
- Chloride [periplasm] <=> Chloride [cytosol]. Major Facilitator(MFS) TCDB:2.A.1.14.6, periplasmatic, no gene assigned.
- CO2 [extracellular space] <=> CO2 [periplasm]. carbon dioxide diffusion extracellular to periplasm, no gene assigned.
- CO2 [periplasm] <=> CO2 [cytosol]. CO2 Transporter via Diffusion, periplasmatic, no gene assigned.
- Co2+ [extracellular space] <=> Co2+ [periplasm]. Co2+ diffusion extracellular to periplasm, no gene assigned.
- Co2+ [cytosol] <=> Co2+ [periplasm]. cobalt transport in/out via permease (no H+), periplasmatic, no gene assigned.
- L-Carnitine [extracellular space] <=> L-Carnitine [periplasm]. L-Carnitine diffusion extracellular to periplasm, no gene assigned.
- L-Carnitine [periplasm] + gamma-butyrobetaine [cytosol] <=> L-Carnitine [cytosol] + gamma-butyrobetaine [periplasm]. Carnitine/butyrobetaine antiporter, periplasmatic, no gene assigned.
- gamma-butyrobetaine [extracellular space] <=> gamma-butyrobetaine [periplasm]. gamma-butyrobetaine diffusion extracellular to periplasm, no gene assigned.
- cerivastatin-M1 [cytosol] => cerivastatin-M1 [periplasm]. beta-glucuronidase reaction product export cerivastatin-M1, periplasmatic, no gene assigned.
- cerivastatin-M1 [extracellular space] <=> cerivastatin-M1 [periplasm]. cerivastatin-M1 diffusion extracellular to periplasm, no gene assigned.
- cerivastatin-M23 [cytosol] => cerivastatin-M23 [periplasm]. beta-glucuronidase reaction product export cerivastatin-M23, periplasmatic, no gene assigned.
- cerivastatin-M23 [extracellular space] <=> cerivastatin-M23 [periplasm]. cerivastatin-M23 diffusion extracellular to periplasm, no gene assigned.
- cytosine [extracellular space] <=> cytosine [periplasm]. cytosine diffusion extracellular to periplasm, no gene assigned.
- cytosine [periplasm] + H+ [periplasm] => cytosine [cytosol] + H+ [cytosol]. cytosine transport in via proton symport, periplasmatic, no gene assigned.
- crotonobetaine [extracellular space] <=> crotonobetaine [periplasm]. crotonobetaine diffusion extracellular to periplasm, no gene assigned.

Subsystem: Transport, periplasmatic